Cardiolipin Biosynthesis CL(10:0/i-14:0/16:0/22:0) (SMP0181065, PW182757)

Organism: Homo sapiens
Category: Metabolite Pathway / Metabolic

Description
Cardiolipin (CL) is an important component of the inner mitochondrial membrane where it constitutes about 20% of the total lipid composition. It is essential for the optimal function of numerous enzymes that are involved in mitochondrial energy metabolism (Wikipedia). Cardiolipin biosynthesis occurs mainly in the mitochondria, but there also exists an alternative synthesis route for CDP-diacylglycerol that takes place in the endoplasmic reticulum. This second route may supplement this pathway. All membrane-localized enzymes are coloured dark green in the image. First, dihydroxyacetone phosphate (or glycerone phosphate) from glycolysis is used by the cytosolic enzyme glycerol-3-phosphate dehydrogenase [NAD(+)] to synthesize sn-glycerol 3-phosphate. Second, the mitochondrial outer membrane enzyme glycerol-3-phosphate acyltransferase esterifies an acyl-group to the sn-1 position of sn-glycerol 3-phosphate to form 1-acyl-sn-glycerol 3-phosphate (lysophosphatidic acid or LPA). Third, the enzyme 1-acyl-sn-glycerol-3-phosphate acyltransferase converts LPA into phosphatidic acid (PA or 1,2-diacyl-sn-glycerol 3-phosphate) by esterifying an acyl-group to the sn-2 position of the glycerol backbone. PA is then transferred to the inner mitochondrial membrane to continue cardiolipin synthesis. Fourth, magnesium-dependent phosphatidate cytidylyltransferase catalyzes the conversion of PA into CDP-diacylglycerol. Fifth, CDP-diacylglycerol--glycerol-3-phosphate 3-phosphatidyltransferase synthesizes phosphatidylglycerophosphate (PGP). Sixth, phosphatidylglycerophosphatase and protein-tyrosine phosphatase dephosphorylates PGP to form phosphatidylglycerol (PG). Last, cardiolipin synthase catalyzes the synthesis of cardiolipin by transferring a phosphatidyl group from a second CDP-diacylglycerol to PG. It requires a divalent metal cation cofactor.

Reactions among these elements
1. Dihydroxyacetone phosphate + NADH => Glycerol 3-phosphate + NAD; catalyst: Glycerol-3-phosphate dehydrogenase [NAD(+)], cytoplasmic (GPD1)
2. Decanoyl-CoA + Glycerol 3-phosphate => Coenzyme A + LysoPA(10:0/0:0); catalyst: Glycerol-3-phosphate acyltransferase (GPAM), glycerol-3-phosphate acyltransferase
3. LysoPA(10:0/0:0) + Isotetradecanoyl-CoA => Coenzyme A + PA(10:0/i-14:0); catalyst: 1-Acyl-sn-glycerol-3-phosphate acyltransferase epsilon

Proteins
Glycerol-3-phosphate dehydrogenase [NAD(+)], cytoplasmic (GPD1, P21695); 1-Acyl-sn-glycerol-3-phosphate acyltransferase epsilon (AGPAT5, Q9NUQ2); Phosphatidate cytidylyltransferase 2 (CDS2, O95674); CDP-diacylglycerol--glycerol-3-phosphate 3-phosphatidyltransferase, mitochondrial (PGS1, Q32NB8); Phosphatidylglycerophosphatase and protein-tyrosine phosphatase 1 (PTPMT1, Q8WUK0); Cardiolipin synthase (CRLS1, Q9UJA2); Glycerol-3-phosphate acyltransferase

Genes in the diagram
GPAM

Metabolites
CDP-DG(16:0/22:0); Coenzyme A; Cytidine monophosphate; Cytidine triphosphate; Decanoyl-CoA; Dihydroxyacetone phosphate; Glycerol 3-phosphate; Hydrogen Ion; Isotetradecanoyl-CoA; LysoPA(10:0/0:0); NAD; NADH; PA(10:0/i-14:0); PG(16:0/16:0); Phosphate; Pyrophosphate; Water

References
PMID 16678169, PMID 21173190, PMID 22409430, PMID 18238778, PMID 16460752, PMID 24549054, PMID 7772607, PMID 14702039, PMID 17974005